Glycerolipid metabolism in Limosilactobacillus fermentum Lf1
Subsystem of Lactobacillus fermentum Lf1 (Tjmoutinho/Lactobacillus), a genome-scale metabolic model of Limosilactobacillus fermentum Lf1. It holds 3 reactions and 7 genes.
The model file names no subsystems; reactions are grouped by the subsystem or pathway that their identifiers have in BiGG, VMH, KEGG or MetaCyc, so a group may be only a fragment of its pathway.

- ATP + Glycerol <=> ADP + H+ + Glycerol-3-phosphate in the cytosol. ATP:glycerol 3-phosphotransferase (EC 2.7.1.30), encoded by 1318629_._3_._peg_._1030.
- NAD + Glycerol <=> NADH + H+ + D-Glyceraldehyde in the cytosol. Glycerol:NAD+ oxidoreductase (EC 1.1.1.-, 1.1.1.1, 1.1.1.21), encoded by 1318629_._3_._peg_._1428 or 1318629_._3_._peg_._1477 or 1318629_._3_._peg_._164 or 1318629_._3_._peg_._272 or 1318629_._3_._peg_._746.
- NAD + 1,3-Propanediol <=> NADH + H+ + 3-Hydroxypropanal in the cytosol. propane-1,3-diol:NAD+ 1-oxidoreductase (EC 1.1.1.202), encoded by 1318629_._3_._peg_._678 or 1318629_._3_._peg_._678.

Genes: 1318629_._3_._peg_._1030, 1318629_._3_._peg_._1428, 1318629_._3_._peg_._1477, 1318629_._3_._peg_._164, 1318629_._3_._peg_._272, 1318629_._3_._peg_._746, 1318629_._3_._peg_._678